One subsystem of Path2Models BMID000000142816, a genome-scale metabolic model of Staphylococcus aureus (strain TCH60): 17 reactions and 14 genes.
The model assigns no subsystems; reactions are grouped by the KEGG pathway of their KEGG reaction, so a group may be only a fragment of its pathway. Arrows are two-way because the pipeline did not curate directions.

1. UDP-N-acetylmuramoyl-L-alanyl-D-glutamyl-meso-2,6-diaminoheptanedioate:D-alanyl-D-alanine ligase(ADP-forming), EC 6.3.2.10, 6.3.2.15
   H(+) + UDP-N-acetylmuramoyl-L-alanyl-D-glutamyl-6-carboxy-L-lysyl-D-alanyl-D-alanine + ADP + phosphate ⇌ UDP-N-acetylmuramoyl-L-alanyl-D-gamma-glutamyl-meso-2,6-diaminoheptanedioate(4-) + ATP + D-alanyl-D-alanine  (intracellular)
   Genes: HMPREF0772_11113

2. D-alanine:D-alanine ligase (ADP-forming), EC 6.3.2.4
   H(+) + D-alanyl-D-alanine + ADP + phosphate ⇌ 2 D-alanine zwitterion + ATP  (intracellular)
   Genes: HMPREF0772_11112

3. UDP-N-acetylmuramoyl-L-alanyl-D-glutamyl-L-lysine:alanyl-D-alanine ligase (ADP-forming), EC 6.3.2.10
   H(+) + ADP + UDP-N-acetyl-alpha-D-muramoyl-L-alanyl-gamma-D-glutamyl-L-lysyl-D-alanyl-D-alanine + phosphate ⇌ ATP + D-alanyl-D-alanine + UDP-N-acetylmuramoyl-L-alanyl-D-gamma-glutamyl-L-lysine(3-)  (intracellular)
   Genes: HMPREF0772_11113

4. UDP-N-acetylmuramoyl-L-alanyl-D-glutamate:L-lysine gamma-ligase (ADP-forming), EC 6.3.2.7
   H(+) + ADP + UDP-N-acetylmuramoyl-L-alanyl-D-gamma-glutamyl-L-lysine(3-) + phosphate ⇌ ATP + L-lysinium(1+) + UDP-N-acetylmuramoyl-L-alanyl-D-glutamate(4-)  (intracellular)
   Genes: HMPREF0772_12216

5. UDP-N-acetylmuramoyl-L-alanine:D-glutamate ligase(ADP-forming), EC 6.3.2.9
   H(+) + ADP + phosphate + UDP-N-acetylmuramoyl-L-alanyl-D-glutamate(4-) ⇌ UDP-N-acetylmuramoyl-L-alaninate(3-) + ATP + D-glutamate  (intracellular)
   Genes: HMPREF0772_12049

6. UDP-N-acetylmuramate:L-alanine ligase (ADP-forming), EC 6.3.2.8
   H(+) + UDP-N-acetylmuramoyl-L-alaninate(3-) + ADP + phosphate ⇌ ATP + L-alanine zwitterion + UDP-N-acetyl-alpha-D-muramate  (intracellular)
   Genes: HMPREF0772_11413

7. UDP-N-acetylmuramate:NADP+ oxidoreductase, EC 1.1.1.158
   H(+) + NADH(2-) + UDP-N-acetyl-3-O-(1-carboxylatovinyl)-alpha-D-glucosamine ⇌ UDP-N-acetyl-alpha-D-muramate + NAD(+)  (intracellular)
   Genes: HMPREF0772_12446

8. UDP-N-acetylmuramate:NADP+ oxidoreductase, EC 1.1.1.158
   H(+) + UDP-N-acetyl-3-O-(1-carboxylatovinyl)-alpha-D-glucosamine + NADPH ⇌ NADP(+) + UDP-N-acetyl-alpha-D-muramate  (intracellular)
   Genes: HMPREF0772_12446

9. undecaprenyl-diphosphate phosphohydrolase, EC 3.6.1.27
   H2O + Undecaprenyl diphosphate ⇌ H(+) + ditrans,octacis-undecaprenyl phosphate + phosphate  (intracellular)
   Genes: HMPREF0772_12504

10. UDPMurAc(oyl-L-Ala-D-gamma-Glu-L-Lys-D-Ala-D-Ala):undecaprenyl-phosphate phospho-N-acetylmuramoyl-pentapeptide-transferase, EC 2.7.8.13
   undecaprenyldiphosphonato-N-acetylmuramoyl-L-alanyl-D-gamma-glutamyl-L-lysyl-D-alanyl-D-alanine + UMP(2-) ⇌ UDP-N-acetyl-alpha-D-muramoyl-L-alanyl-gamma-D-glutamyl-L-lysyl-D-alanyl-D-alanine + ditrans,octacis-undecaprenyl phosphate  (intracellular)
   Genes: HMPREF0772_12050

11. UDP-N-acetylmuramoyl-L-alanyl-gamma-D-glutamyl-meso-2,6-diaminopimeloyl-D-alanyl-D-alanine:undecaprenyl-phosphate phospho-N-acetylmuramoyl-pentapeptide-transferase, EC 2.7.8.13
   UDP-N-acetylmuramoyl-L-alanyl-D-glutamyl-6-carboxy-L-lysyl-D-alanyl-D-alanine + ditrans,octacis-undecaprenyl phosphate ⇌ N-acetylmuramoyl-L-alanyl-D-glutamyl-meso-2,6-diaminopimelyl-D-alanyl-D-alanine-diphosphoundecaprenol + UMP(2-)  (intracellular)
   Genes: HMPREF0772_12050

12. UDP-N-acetyl-D-glucosamine:undecaprenyl-diphospho-N-acetylmuramoyl-L-alanyl-gamma-D-glutamyl-meso-2,6-diaminopimeloyl-D-alanyl-D-alanine 4-beta-N-acetylglucosaminlytransferase, EC 2.4.1.227
   H(+) + N-acetylmuramoyl-L-alanyl-D-glutamyl-meso-2,6-diaminopimelyl-D-alanyl-D-alanine-diphosphoundecaprenyl-N-acetylglucosamine + UDP ⇌ N-acetylmuramoyl-L-alanyl-D-glutamyl-meso-2,6-diaminopimelyl-D-alanyl-D-alanine-diphosphoundecaprenol + UDP-N-acetyl-alpha-D-glucosamine(2-)  (intracellular)
   Genes: HMPREF0772_11789

13. Phosphoenolpyruvate:UDP-N-acetyl-D-glucosamine 1-carboxyvinyl-transferase, EC 2.5.1.7
   UDP-N-acetyl-alpha-D-glucosamine(2-) + phosphoenolpyruvate ⇌ UDP-N-acetyl-3-O-(1-carboxylatovinyl)-alpha-D-glucosamine + phosphate  (intracellular)
   Genes: HMPREF0772_11066 or HMPREF0772_11092

14. UDP-N-acetyl-D-glucosamine:N-acetyl-alpha-D-muramyl(oyl-L-Ala-gamma-D-Glu-L-Lys-D-Ala-D-Ala)-diphosphoundecaprenol 4-beta-N-acetylglucosaminlytransferase, EC 2.4.1.227
   H(+) + undecaprenyldiphosphonato-N-acetyl-(N-acetylglucosaminyl)muramoyl-L-alanyl-gamma-D-glutamyl-L-lysyl-D-alanyl-D-alanine + UDP ⇌ undecaprenyldiphosphonato-N-acetylmuramoyl-L-alanyl-D-gamma-glutamyl-L-lysyl-D-alanyl-D-alanine + UDP-N-acetyl-alpha-D-glucosamine(2-)  (intracellular)
   Genes: HMPREF0772_11789

15. glycyl-tRNA:undecaprenyl-diphospho-N-acetylmuramoyl-(N-acetylglucosamine)-L-alanyl-D-isoglutaminyl-L-lysyl-D-alanyl-D-alanine N6-glycyltransferase, EC 2.3.2.16
   undecaprenyldiphospho-N-acetyl-(N-acetylglucosaminyl)muramoyl-L-alanyl-D-isoglutaminyl-L-lysyl-D-alanyl-D-alanine + glycyl-tRNA(Gly) ⇌ undecaprenyldiphospho-N-acetyl-(N-acetylglucosaminyl)muramoyl-L-alanyl-D-isoglutaminyl-(glycyl)-L-lysyl-D-alanyl-D-alanine + tRNA(Gly)  (intracellular)
   Genes: HMPREF0772_10937

16. glycyl-tRNA:undecaprenyl-diphospho-N-acetylmuramoyl-(N-acetylglucosamine)-L-alanyl-D-isoglutaminyl-L-lysyl-(glycyl)-D-alanyl-D-alanine glycyltransferase, EC 2.3.2.17
   undecaprenyldiphospho-N-acetyl-(N-acetylglucosaminyl)muramoyl-L-alanyl-D-isoglutaminyl-(glycyl)-L-lysyl-D-alanyl-D-alanine + 2 glycyl-tRNA(Gly) ⇌ undecaprenyldiphospho-N-acetyl-(N-acetylglucosaminyl)muramoyl-L-alanyl-D-isoglutaminyl-(glycyl)3-L-lysyl-D-alanyl-D-alanine + 2 tRNA(Gly)  (intracellular)
   Genes: HMPREF0772_11833

17. glycyl-tRNA:undecaprenyl-diphospho-N-acetylmuramoyl-(N-acetylglucosamine)-L-alanyl-D-isoglutaminyl-L-lysyl-(glycyl)3-D-alanyl-D-alanine glycyltransferase, EC 2.3.2.18
   undecaprenyldiphospho-N-acetyl-(N-acetylglucosaminyl)muramoyl-L-alanyl-D-isoglutaminyl-(glycyl)3-L-lysyl-D-alanyl-D-alanine + 2 glycyl-tRNA(Gly) ⇌ undecaprenyldiphospho-N-acetyl-(N-acetylglucosaminyl)muramoyl-L-alanyl-D-isoglutaminyl-(glycyl)5-L-lysyl-D-alanyl-D-alanine + 2 tRNA(Gly)  (intracellular)
   Genes: HMPREF0772_11832

Subsystem: Peptidoglycan biosynthesis